Folate biosynthesis in Bifidobacterium pullorum subsp. gallinarum
Subsystem of 78344.0 (lanl/friendlyNets), a genome-scale metabolic model of Bifidobacterium pullorum subsp. gallinarum. It holds 4 reactions and 3 genes.
The model file names no subsystems; reactions are grouped by the subsystem or pathway that their identifiers have in BiGG, VMH, KEGG or MetaCyc, so a group may be only a fragment of its pathway.

- 2,5-Diamino-6-(5'-triphosphoryl-3',4'-trihydroxy-2'-oxopentyl)- amino-4-oxopyrimidine → 7,8-Dihydroneopterin 3'-triphosphate + H2O in the cytosol. 2-Amino-4-hydroxy-6-(erythro-1,2,3-trihydroxypropyl) dihydropteridine triphosphate hydrolase (EC 3.5.4.16), encoded by WP_129237212.1.
- 3 H2O + 7,8-Dihydroneopterin 3'-triphosphate → Dihydroneopterin + 3 Phosphate + 3 H+ in the cytosol. 2-Amino-4-hydroxy-6-(erythro-1,2,3-trihydroxypropyl) dihydropteridine triphosphate phosphohydrolase (alkaline optimum) (EC 3.1.3.1), encoded by WP_129238218.1.
- Dihydropteroate + ATP + L-Glutamate → ADP + Phosphate + H+ + Dihydrofolate in the cytosol. 7,8-dihydropteroate:L-glutamate ligase (ADP-forming) (EC 6.3.2.12, 6.3.2.17), encoded by WP_129237092.1 and WP_129237092.1.
- ATP + L-Glutamate + Tetrahydrofolate → THF-L-glutamate + ADP + Phosphate + H+ in the cytosol. Tetrahydrofolate:L-glutamate gamma-ligase (ADP-forming) (EC 6.3.2.17), encoded by WP_129237092.1.